Biotin metabolism in an organism or community that the file does not name
Subsystem of Ltho_smetana (saranicolesousa/S4WC), a genome-scale metabolic model of an organism or community that the file does not name. It holds 9 reactions and 6 genes.
The model file names no subsystems; reactions are grouped by the subsystem or pathway that their identifiers have in BiGG, VMH, KEGG or MetaCyc, so a group may be only a fragment of its pathway.

1. 3-hydroxyglutaryl-[acp]-methyl-ester:NADP+ oxidoreductase (1.1.1.100)
   3-ketoglutarate-methylester-[acp] + NADPH(4-) + H+ => 3-hydroxyglutarate-methylester-[acp] + NADP(3-)  (cytosol)
   Genes: XP_002551802.1 or XP_002553078.1

2. 3-hydroxypimeloyl-[acp]-methyl-ester:NADP+ oxidoreductase (1.1.1.100)
   3-ketopimelate-methylester-[acp] + NADPH(4-) + H+ => 3-hydroxypimelate-methylester-[acp] + NADP(3-)  (cytosol)
   Genes: XP_002551802.1 or XP_002553078.1

3. malonyl-[acyl-carrier protein] O-methyltransferase (2.1.1.197)
   malonyl-[acp] + S-adenosyl-L-methionine zwitterion => malonate-methylester-[acp] + S-adenosyl-L-homocysteine zwitterion  (cytosol)

4. dethiobiotin:sulfur sulfurtransferase (2.8.1.6)
   hydrogen sulfide + 2 S-adenosyl-L-methionine zwitterion + dethiobiotin(1-) => biotinate + 2 5'-deoxyadenosine + 2 L-methionine zwitterion + 2 H+  (mitochondrion)
   Genes: XP_002554442.1

5. pimeloyl-[acyl-carrier protein] methyl ester hydrolase (3.1.1.85)
   pimelate-methylester-[acp] + water => pimeloyl-[acp] + methanol  (cytosol)

6. 8-amino-7-oxononanoate synthase (2.3.1.47)
   L-alanine zwitterion + H+ + pimeloyl-CoA(5-) => 8-amino-7-oxononanoic acid zwitterion + carbon dioxide + coenzyme A(4-)  (cytosol)
   Genes: XP_002552274.1

7. S-Adenosyl-L-methionine:8-amino-7-oxononanoate aminotransferase (2.6.1.62)
   8-amino-7-oxononanoic acid zwitterion + S-adenosyl-L-methionine zwitterion + H+ <=> S-adenosyl-4-methylthio-2-oxobutanoate + 7,8-diaminononanoate cation  (cytosol)
   Genes: XP_002553905.1

8. 7.8-Diaminononanoate:carbon-dioxide cyclo-ligase (6.3.3.3)
   ATP(4-) + carbon dioxide + 7,8-diaminononanoate cation => ADP(3-) + dethiobiotin(1-) + 3 H+ + hydrogenphosphate  (cytosol)
   Genes: XP_002553905.1

9. 6-Carboxyhyxanoate:CoA ligase (AMP-forming) (6.2.1.14)
   ATP(4-) + coenzyme A(4-) + pimelate(2-) => AMP(2-) + pimeloyl-CoA(5-) + diphosphate(3-)  (cytosol)
   Genes: XP_002555520.1